Shigella flexneri 2a str. 2457T_GCF_000007405.1.seed (wupeng1998/PEAR): biotin biosynthesis I
Organism: Shigella flexneri 2a str. 2457T
10 reactions and 7 genes.
The model file names no subsystems; reactions are grouped by the subsystem or pathway that their identifiers have in BiGG, VMH, KEGG or MetaCyc, so a group may be only a fragment of its pathway.

1. rxn41452_c0, EC 2.1.1.197
   S-Adenosyl-L-methionine + Malonyl-acyl-carrierprotein- <-> S-Adenosyl-homocysteine + Malonyl-acp-methyl-ester  (cytosol)
   Genes: WP_000246759.1

2. 3-oxo-glutaryl-[acp] methyl ester synthase
   Malonyl-acyl-carrierprotein- + Malonyl-acp-methyl-ester <-> CO2 + ACP + 3-Ketoglutaryl-ACP-methyl-ester  (cytosol)
   Genes: WP_000817167.1 or WP_000044679.1

3. 3-oxo-glutaryl-[acp] methyl ester reductase, EC 1.1.1.100
   NADPH + H+ + 3-Ketoglutaryl-ACP-methyl-ester <-> NADP + 3-Hydroxyglutaryl-ACP-methyl-ester  (cytosol)
   Genes: WP_001008535.1

4. RXN-11477, EC 4.2.1.59
   3-Hydroxyglutaryl-ACP-methyl-ester -> H2O + Enoylglutaryl-ACP-methyl-esters  (cytosol)
   Genes: WP_000210739.1

5. RXN-11478, EC 1.3.1.10
   NADPH + H+ + Enoylglutaryl-ACP-methyl-esters <-> NADP + Glutaryl-ACP-methyl-esters  (cytosol)
   Genes: WP_000506490.1

6. RXN-11479, EC 2.3.1.41
   Malonyl-acyl-carrierprotein- + Glutaryl-ACP-methyl-esters -> CO2 + ACP + 3-Ketopimeloyl-ACP-methyl-esters  (cytosol)
   Genes: WP_000817167.1

7. 3-oxo-pimeloyl-[acp] methyl ester reductase, EC 1.1.1.100
   NADPH + H+ + 3-Ketopimeloyl-ACP-methyl-esters <-> NADP + 3-hydroxypimeloyl-ACP-methyl-esters  (cytosol)
   Genes: WP_001008535.1

8. RXN-11481, EC 4.2.1.59
   3-hydroxypimeloyl-ACP-methyl-esters -> H2O + Enoylpimeloyl-ACP-methyl-esters  (cytosol)
   Genes: WP_000210739.1

9. RXN-11482, EC 1.3.1.10
   NADPH + H+ + Enoylpimeloyl-ACP-methyl-esters <-> NADP + O-[S-(6-methoxycarbonylhexanoyl)pantetheine-4'-phosphoryl]-L-serine(1-) residue  (cytosol)
   Genes: WP_000506490.1

10. biotin synthase, EC 2.8.1.6
   2 S-Adenosyl-L-methionine + L-Cysteine + Dethiobiotin -> L-Alanine + 2 L-Methionine + BIOT + 2 5'-Deoxyadenosine  (cytosol)
   Genes: WP_000951226.1

Genes: WP_001008535.1, WP_000506490.1, WP_000210739.1, WP_000817167.1, WP_000044679.1, WP_000246759.1, WP_000951226.1